DHQTi (BioSystemsUM/BioISO): Transport, Outer Membrane
Organism: Escherichia coli str. K-12 substr. MG1655
46 reactions and 24 genes.

reaction | equation | compartment | EC | gene rule | PMID
1,4-alpha-D-glucan transport via diffusion (extracellular to periplasm) irreversible | 1,4-alpha-D-glucan [extracellular] -> 1,4-alpha-D-glucan [periplasm] | several | 2.4.1.161 | lamB [b4036] | -
N-acetylneuraminate transport via diffusion (extracellular to periplasm) | N-Acetylneuraminate [extracellular] <-> N-Acetylneuraminate [periplasm] | several | - | nanC [b4311] or ompF [b0929] or ompC [b2215] | -
adenosine transport via diffusion (extracellular to periplasm) | Adenosine [extracellular] <-> Adenosine [periplasm] | several | - | tsx [b0411] | -
Adenosylcobalimin transport via ton system (extermal) | Adenosylcobalamin [extracellular] + H+ [periplasm] -> H+ [cytoplasm] + Adenosylcobalamin [periplasm] | several | - | btuB [b3966] and (tonB [b1252] and exbD [b3005] and exbB [b3006]) | -
aerobactin secretion (to extracellular) | aerobactin minus Fe3 [periplasm] + H+ [periplasm] -> H+ [cytoplasm] + aerobactin minus Fe3 [extracellular] | several | - | - | -
aerobactin transport via ton system (extracellular) | Aerobactin [extracellular] + H+ [periplasm] -> H+ [cytoplasm] + Aerobactin [periplasm] | several | - | - | -
Cobinamide transport via ton system (extermal) | Cobinamide [extracellular] + H+ [periplasm] -> H+ [cytoplasm] + Cobinamide [periplasm] | several | - | btuB [b3966] and (tonB [b1252] and exbD [b3005] and exbB [b3006]) | -
Cob(1)alamin transport via ton system (extermal) | Cob(I)alamin [extracellular] + H+ [periplasm] -> H+ [cytoplasm] + Cob(I)alamin [periplasm] | several | - | btuB [b3966] and (tonB [b1252] and exbD [b3005] and exbB [b3006]) | -
Chloramphenicol transport via TolC system | Chloramphenicol [periplasm] + H+ [periplasm] -> H+ [cytoplasm] + Chloramphenicol [extracellular] | several | - | (acrA [b0463] and acrB [b0462] and tolC [b3035]) or (acrA [b0463] and acrD [b2470] and tolC [b3035]) | -
Coprogen transport via ton system (extracellular) | coprogen [extracellular] + H+ [periplasm] -> H+ [cytoplasm] + coprogen [periplasm] | several | - | fhuE [b1102] and (tonB [b1252] and exbD [b3005] and exbB [b3006]) | -
copper transport out via proton antiport | Cu+ [cytoplasm] + H+ [extracellular] -> H+ [cytoplasm] + Cu+ [extracellular] | several | - | cusC [b0572] and cusF [b0573] and cusB [b0574] and cusA [b0575] | -
deoxyadenosine transport via diffusion (extracellular to periplasm) | Deoxyadenosine [extracellular] <-> Deoxyadenosine [periplasm] | several | - | tsx [b0411] | -
deoxycytidine transport via diffusion (extracellular to periplasm) | Deoxycytidine [extracellular] <-> Deoxycytidine [periplasm] | several | - | tsx [b0411] | -
Fatty acid (dodecanoate) transport via facilitated irreversible diffusion (extracellular to periplasm) | Dodecanoate (n-C12:0) [extracellular] -> Dodecanoate (n-C12:0) [periplasm] | several | - | fadL [b2344] | -
Doxorubicin transport via TolC system | doxorubicin [periplasm] + H+ [periplasm] -> H+ [cytoplasm] + doxorubicin [extracellular] | several | - | (acrA [b0463] and acrB [b0462] and tolC [b3035]) or (acrA [b0463] and acrD [b2470] and tolC [b3035]) | -
deoxyuridine transport via diffusion (extracellular to periplasm) | Deoxyuridine [extracellular] <-> Deoxyuridine [periplasm] | several | - | tsx [b0411] | -
ferric-dicitrate transport via ton system (extracellular) | Fe(III)dicitrate [extracellular] + H+ [periplasm] -> H+ [cytoplasm] + Fe(III)dicitrate [periplasm] | several | - | fecA [b4291] and (tonB [b1252] and exbD [b3005] and exbB [b3006]) | -
ferric 2,3-dihydroxybenzoylserine transport via ton system (extracellular) | ferric 2,3-dihydroxybenzoylserine [extracellular] + H+ [periplasm] -> H+ [cytoplasm] + ferric 2,3-dihydroxybenzoylserine [periplasm] | several | - | (fiu [b0805] and (tonB [b1252] and exbD [b3005] and exbB [b3006])) or (cirA [b2155] and (tonB [b1252] and exbD [b3005] and exbB [b3006])) | -
Fe(III)hydroxamine transport via ton system (extracellular) | Fe(III)hydroxamate [extracellular] + H+ [periplasm] -> H+ [cytoplasm] + Fe(III)hydroxamate [periplasm] | several | - | fhuA [b0150] and (tonB [b1252] and exbD [b3005] and exbB [b3006]) | -
ferrichrome transport via ton system (extracellular) | Ferrichrome [extracellular] + H+ [periplasm] -> H+ [cytoplasm] + Ferrichrome [periplasm] | several | - | fhuA [b0150] and (tonB [b1252] and exbD [b3005] and exbB [b3006]) | -
Fe-enterobactin transport via ton system (extracellular) | Fe-enterobactin [extracellular] + H+ [periplasm] -> H+ [cytoplasm] + Fe-enterobactin [periplasm] | several | - | fepA [b0584] and (tonB [b1252] and exbD [b3005] and exbB [b3006]) | -
ferroxamine transport via ton system (extracellular) | ferroxamine [extracellular] + H+ [periplasm] -> H+ [cytoplasm] + ferroxamine [periplasm] | several | - | fhuA [b0150] and (tonB [b1252] and exbD [b3005] and exbB [b3006]) | -
Fusidic acid transport via TolC system | fusidic acid [periplasm] + H+ [periplasm] -> H+ [cytoplasm] + fusidic acid [extracellular] | several | - | (acrA [b0463] and acrB [b0462] and tolC [b3035]) or (acrA [b0463] and acrD [b2470] and tolC [b3035]) | -
D-glucose transport via diffusion (extracellular to periplasm) irreversible | D-Glucose [extracellular] -> D-Glucose [periplasm] | several | - | lamB [b4036] | -
Guanine transport via diffusion (extracellular to periplasm) | Guanine [extracellular] <-> Guanine [periplasm] | several | - | tsx [b0411] | -
Hexadecanoate transport via facilitated irreversible diffusion (extracellular to periplasm) | Hexadecanoate (n-C16:0) [extracellular] -> Hexadecanoate (n-C16:0) [periplasm] | several | - | fadL [b2344] | -
Hexadecenoate transport via facilitated irreversible diffusion (extracellular to periplasm) | Hexadecenoate (n-C16:1) [extracellular] -> Hexadecenoate (n-C16:1) [periplasm] | several | - | fadL [b2344] | -
inosine transport via diffusion (extracellular to periplasm) | Inosine [extracellular] <-> Inosine [periplasm] | several | - | tsx [b0411] | -
maltohexaose transport via diffusion (extracellular to periplasm) irreversible | Maltohexaose [extracellular] -> Maltohexaose [periplasm] | several | - | lamB [b4036] | -
maltopentaoseMaltotriose transport via diffusion (extracellular to periplasm) irreversible | Maltopentaose [extracellular] -> Maltopentaose [periplasm] | several | - | lamB [b4036] | -
Maltotriose transport via diffusion (extracellular to periplasm) irreversible | Maltotriose [extracellular] -> Maltotriose [periplasm] | several | - | lamB [b4036] | -
maltotetraoseMaltotriose transport via diffusion (extracellular to periplasm) irreversible | Maltotetraose [extracellular] -> Maltotetraose [periplasm] | several | - | lamB [b4036] | -
maltoseMaltotriose transport via diffusion (extracellular to periplasm) irreversible | Maltose [extracellular] -> Maltose [periplasm] | several | - | lamB [b4036] | -
Minocycline transport via TolC system | H+ [periplasm] + minocycline [periplasm] -> H+ [cytoplasm] + minocycline [extracellular] | several | - | (acrA [b0463] and acrB [b0462] and tolC [b3035]) or (acrA [b0463] and acrD [b2470] and tolC [b3035]) | -
myo-inositol phosphate transport via diffusion (extracellular to periplasm) | myo-Inositol hexakisphosphate [extracellular] -> myo-Inositol hexakisphosphate [periplasm] | several | - | - | -
Octadecanoate transport via facilitated irreversible diffusion (extracellular to periplasm) | octadecanoate (n-C18:0) [extracellular] -> octadecanoate (n-C18:0) [periplasm] | several | - | fadL [b2344] | -
Octadecenoate (n-C18:1) transport via facilitated irreversible diffusion (extracellular to periplasm) | octadecenoate (n-C18:1) [extracellular] -> octadecenoate (n-C18:1) [periplasm] | several | - | fadL [b2344] | -
protoheme transport irreversible out via diffusion (periplasm to extracellular) | Protoheme [periplasm] -> Protoheme [extracellular] | several | - | - | -
Tetradecanoate transport via facilitated irreversible diffusion (extracellular to periplasm) | tetradecanoate (n-C14:0) [extracellular] -> tetradecanoate (n-C14:0) [periplasm] | several | - | fadL [b2344] | -
Tetradecenoate transport via facilitated irreversible diffusion (extracellular to periplasm) | tetradecenoate (n-C14:1) [extracellular] -> tetradecenoate (n-C14:1) [periplasm] | several | - | fadL [b2344] | -
Tetracycline transport via TolC system | H+ [periplasm] + tetracycline [periplasm] -> H+ [cytoplasm] + tetracycline [extracellular] | several | - | (acrA [b0463] and acrB [b0462] and tolC [b3035]) or (acrA [b0463] and acrD [b2470] and tolC [b3035]) | -
uridine transport via diffusion (extracellular to periplasm) | Uridine [extracellular] <-> Uridine [periplasm] | several | - | tsx [b0411] | -
Novobiocin transport via diffusion (extracellular to periplasm) | novobiocin [extracellular] <-> novobiocin [periplasm] | several | - | none (spontaneous) | -
Novobiocin transport via TolC system | H+ [periplasm] + novobiocin [periplasm] -> H+ [cytoplasm] + novobiocin [extracellular] | several | - | (acrA [b0463] and acrB [b0462] and tolC [b3035]) or (acrA [b0463] and acrD [b2470] and tolC [b3035]) | -
Rifampin transport via diffusion (extracellular to periplasm) | rifampin [extracellular] <-> rifampin [periplasm] | several | - | none (spontaneous) | -
Rifampin transport via TolC system | H+ [periplasm] + rifampin [periplasm] -> H+ [cytoplasm] + rifampin [extracellular] | several | - | (acrA [b0463] and acrB [b0462] and tolC [b3035]) or (acrA [b0463] and acrD [b2470] and tolC [b3035]) | -